Pathway: ABC transporters - Streptomyces sp. RPA4-5
KEGG pathway srpa02010
Organism: Streptomyces sp. RPA4-5 (Prokaryotes > Bacteria > Actinomycetota > Streptomyces)
Genes are placed on KEGG's reference pathway by orthology. The organism may not use every step.
Only part of this genome's gene assignments is listed here.
Class: Environmental Information Processing > Membrane transport

The ATP-binding cassette (ABC) transporters form one of the largest known protein families, and are widespread in bacteria, archaea, and eukaryotes. They couple ATP hydrolysis to active transport of a wide variety of substrates such as ions, sugars, lipids, sterols, peptides, proteins, and drugs. The structure of a prokaryotic ABC transporter usually consists of three components; typically two integral membrane proteins each having six transmembrane segments, two peripheral proteins that bind and hydrolyze ATP, and a periplasmic (or lipoprotein) substrate-binding protein. Many of the genes for the three components form operons as in fact observed in many bacterial and archaeal genomes. On the other hand, in a typical eukaryotic ABC transporter, the membrane spanning protein and the ATP-binding protein are fused, forming a multi-domain protein with the membrane-spanning domain (MSD) and the nucleotide-binding domain (NBD).

[Interactions and regulation (reference wiring, genes placed by orthology)]
- Orthophosphate is linked to the complex of HEP86_23635 [pstB] + pstA + pstC + pstS (relation type not given).
- Alkanesulfonate is linked to the complex of HEP86_04950 [ssuB]/HEP86_31330 [ssuB]/HEP86_34855 [ssuB] + HEP86_04945 [ssuC]/HEP86_31325 [ssuC]/HEP86_34860 [ssuC] + HEP86_04940 [ssuA]/HEP86_31335 [ssuA]/HEP86_34850 [ssuA] (relation type not given).
- Spermidine/Putrescine is linked to HEP86_29110 [potD]/HEP86_29135 [potD] (relation type not given).
- Molybdate is linked to modA (relation type not given).
- L-Glutamate is linked to HEP86_32640 [gluA] (relation type not given).
- Maltose/Maltodextrin is linked to ugpC (relation type not given).
- Betaine/Choline/L-Proline is linked to HEP86_09085 [proW] (relation type not given).
- Betaine/Choline/L-Proline is linked to HEP86_16680 [opuC] (relation type not given).
- Galactose oligosaccharide/Cyclomaltodextrin/Maltodextrin is linked to ugpC (relation type not given).
- Melibiose/Raffinose/Isomaltotriose is linked to ugpC (relation type not given).
- Mannitol/D-Sorbitol is linked to ugpC (relation type not given).
- Sucrose/Maltose/alpha,alpha-Trehalose is linked to the complex of HEP86_00745 [aglE] + ugpC (relation type not given).
- Oligopeptide is linked to the complex of HEP86_26420 [oppF] + HEP86_26415 [oppD] (relation type not given).
- N-Acetyl-D-glucosamine is linked to ngcE (relation type not given).
- Cellobiose is linked to ugpC (relation type not given).
- alpha-1,5-L-Arabinobiose/alpha-1,5-L-Arabinotriose/alpha-1,5-L-Arabinotetraose is linked to ugpC (relation type not given).
- Chitobiose is linked to ugpC (relation type not given).
- Coelichelin/Fe-enterobactin is linked to the complex of HEP86_10105 [fepD] + HEP86_05940 [fepG]/HEP86_10100 [fepG] (relation type not given).
- D-Glucose/D-Mannose is linked to ugpC (relation type not given).
- Adenosine/Inosine/Uridine is linked to the complex of HEP86_25445 [nupC] + HEP86_25440 [nupB] (relation type not given).
- Cobalt ion is linked to cbiQ (relation type not given).
- Nickel is linked to cbiQ (relation type not given).

[Genes]
- HEP86_09085: ABC transporter permease subunit [K02001]
- cbiQ (HEP86_17145): cobalt/nickel transport system permease protein [K02008]
- modA (HEP86_05425): molybdate transport system substrate-binding protein [K02020]
- HEP86_23635: phosphate ABC transporter ATP-binding protein [K02036; EC 7.3.2.1]
- pstC (HEP86_23645): phosphate transport system permease protein [K02037]
- pstA (HEP86_23640): phosphate transport system permease protein [K02038]
- pstS (HEP86_23650): phosphate transport system substrate-binding protein [K02040]
- HEP86_16680: ABC transporter substrate-binding protein [K05845]
- ftsE (HEP86_16135): cell division transport system ATP-binding protein [K09812]
- HEP86_32640: amino acid ABC transporter ATP-binding protein [K10008; EC 7.4.2.1]
- ugpC (HEP86_24060): multiple sugar transport system ATP-binding protein [K10112; EC 7.5.2.-]
- ngcE (HEP86_30780): N-acetylglucosamine transport system substrate-binding protein [K10200]
- HEP86_00745: carbohydrate ABC transporter substrate-binding protein [K10232]
- HEP86_26420: dipeptide ABC transporter ATP-binding protein [K10823]
- HEP86_29110: spermidine/putrescine ABC transporter substrate-binding protein [K11069]
- HEP86_29135: spermidine/putrescine ABC transporter substrate-binding protein [K11069]
- HEP86_04940: sulfonate transport system substrate-binding protein [K15553]
- HEP86_31335: sulfonate transport system substrate-binding protein [K15553]
- HEP86_34850: sulfonate transport system substrate-binding protein [K15553]
- HEP86_04945: sulfonate transport system permease protein [K15554]
- HEP86_31325: sulfonate transport system permease protein [K15554]
- HEP86_34860: sulfonate transport system permease protein [K15554]
- HEP86_04950: sulfonate transport system ATP-binding protein [K15555; EC 7.6.2.14]
- HEP86_31330: sulfonate transport system ATP-binding protein [K15555; EC 7.6.2.14]
- HEP86_34855: sulfonate transport system ATP-binding protein [K15555; EC 7.6.2.14]
- HEP86_26415: ABC transporter ATP-binding protein [K15583]
- HEP86_00505: ABC transporter ATP-binding protein [K18889]
- HEP86_10105: iron chelate uptake ABC transporter family permease subunit [K23186]
- HEP86_05940: iron chelate uptake ABC transporter family permease subunit [K23187]
- HEP86_10100: iron chelate uptake ABC transporter family permease subunit [K23187]
- HEP86_25440: ABC transporter permease [K23535]
- HEP86_25445: ABC transporter permease [K23536]
